Pathway: Biosynthesis of various other secondary metabolites - Aeromonas hydrophila AH10
KEGG pathway ahi00997
Organism: Aeromonas hydrophila AH10 (Prokaryotes > Bacteria > other Gammaproteobacteria > Aeromonas)
Derived from the reference map by orthology, which does not show that the pathway is active here.
Class: Metabolism > Biosynthesis of other secondary metabolites

## Paerucumarin biosynthesis, tyrosine => paerucumarin (module M01068, partly present)
1. L-Tyrosine => (2S)-3-(4-Hydroxyphenyl)-2-isocyanopropanoate. L-Tyrosine + D-Ribulose 5-phosphate <=> (2S)-3-(4-Hydroxyphenyl)-2-isocyanopropanoate + Hydroxyacetone + Formaldehyde + Orthophosphate + H2O (R12150, EC 4.1.99.24). Catalysed by L-tyrosine isonitrile synthase: VU14_05260.
2. (2S)-3-(4-Hydroxyphenyl)-2-isocyanopropanoate => (2E)-3-(4-Hydroxyphenyl)-2-isocyanoprop-2-enoate. (2S)-3-(4-Hydroxyphenyl)-2-isocyanopropanoate + 2-Oxoglutarate + Oxygen <=> (2E)-3-(4-Hydroxyphenyl)-2-isocyanoprop-2-enoate + Succinate + CO2 + H2O (R12081, EC 1.14.20.9). Catalysed by L-tyrosine isonitrile desaturase/decarboxylase: VU14_05265.
3. (2E)-3-(4-Hydroxyphenyl)-2-isocyanoprop-2-enoate => Paerucumarin. Reaction R12884. No gene is listed for this step.
